# C5-Branched dibasic acid metabolism - Streptococcus intermedius B196
KEGG pathway sib00660
Organism: Streptococcus intermedius B196 (Prokaryotes > Bacteria > Bacilli > Streptococcus)
Derived from the reference map by orthology, which does not show that the pathway is active here.
Class: Metabolism > Carbohydrate metabolism

Reactions
- Pyruvate => (S)-2-Acetolactate. (S)-2-Acetolactate + CO2 <=> 2 Pyruvate (R00226, EC 2.2.1.6). Catalysed by acetolactate synthase I/II/III large subunit: SIR_0462.
- (S)-2-Acetolactate => (R)-Acetoin. (S)-2-Acetolactate <=> (R)-Acetoin + CO2 (R02948, EC 4.1.1.5). Catalysed by acetolactate decarboxylase: aldB (SIR_0463).

Compounds on the reference map, across all species
Pyruvate; Acetyl-CoA; L-Glutamate; 2-Oxoglutarate; Acetate; Glyoxylate; Propanoyl-CoA; 2-Oxobutanoate; cis-Aconitate; Itaconate; Itaconyl-CoA; 4-Methylene-L-glutamate; (R)-Acetoin; (3S)-Citramalyl-CoA; 4-Methylene-L-glutamine; Mesaconate; 2-Methylmaleate; trans-Aconitate; (R)-2-Methylmalate; (S)-2-Methylmalate; 2-Hydroxyglutarate; Propanoyl phosphate; L-threo-3-Methylaspartate; (S)-2-Acetolactate; L-erythro-3-Methylmalyl-CoA; 2-Methylfumaryl-CoA; L-threo-3-Methylmalate; Methyloxaloacetate; D-threo-3-Methylmalate; D-erythro-3-Methylmalate; Parapyruvate; 4-Hydroxy-4-methylglutamate; 4-Methylene-2-oxoglutarate; 4-Methyl-L-glutamate; 2-Hydroxyparaconate

Related pathways
- Glycolysis / Gluconeogenesis; Alanine, aspartate and glutamate metabolism; Valine, leucine and isoleucine biosynthesis; Pyruvate metabolism; Propanoate metabolism; Nicotinate and nicotinamide metabolism
